bin2_IDBA_re-assembly_contigs.fa_assembly.RAST.mdl (vicru93/Community-scale-metabolic-modelling-in-AD): Fatty acid elongation
Organism: an organism or community that the file does not name
8 reactions and 2 genes.
The model file names no subsystems; reactions are grouped by the subsystem or pathway that their identifiers have in BiGG, VMH, KEGG or MetaCyc, so a group may be only a fragment of its pathway.

1. Hexanoyl-CoA:acetyl-CoA C-acyltransferase (rxn03248_c0), EC 2.3.1.16
   CoA + 3-Oxooctanoyl-CoA => Acetyl-CoA + Hexanoyl-CoA  (cytosol)
   Genes: bin2_IDBA_re-assembly_contigs.fa_assembly.RAST.CDS.2361 and bin2_IDBA_re-assembly_contigs.fa_assembly.RAST.CDS.2361_mRNA

2. butanoyl-CoA:acetyl-CoA C-butanoyltransferase (rxn00874_c0), EC 2.3.1.9, 2.3.1.16
   Acetyl-CoA + Butyryl-CoA <=> CoA + 3-Oxohexanoyl-CoA  (cytosol)
   Genes: bin2_IDBA_re-assembly_contigs.fa_assembly.RAST.CDS.2361 and bin2_IDBA_re-assembly_contigs.fa_assembly.RAST.CDS.2361_mRNA

3. fatty acyl-CoA synthase (n-C8:0CoA), lumped reaction (rxn09421_c0)
   6 NADPH + Acetyl-CoA + 9 H+ + 3 Malonyl-CoA => 3 H2O + 6 NADP + 3 CoA + 3 CO2 + Octanoyl-CoA  (cytosol)

4. Octanoyl-CoA:acetyl-CoA C-acyltransferase (rxn02680_c0), EC 2.3.1.16
   CoA + 3-Oxodecanoyl-CoA => Acetyl-CoA + Octanoyl-CoA  (cytosol)
   Genes: bin2_IDBA_re-assembly_contigs.fa_assembly.RAST.CDS.2361 and bin2_IDBA_re-assembly_contigs.fa_assembly.RAST.CDS.2361_mRNA

5. myristoyl-CoA:acetylCoA C-myristoyltransferase (rxn02804_c0), EC 2.3.1.155, 2.3.1.16
   CoA + 3-Oxopalmitoyl-CoA => Acetyl-CoA + Myristoyl-CoA  (cytosol)
   Genes: bin2_IDBA_re-assembly_contigs.fa_assembly.RAST.CDS.2361 and bin2_IDBA_re-assembly_contigs.fa_assembly.RAST.CDS.2361_mRNA

6. Decanoyl-CoA:acetyl-CoA C-acyltransferase (rxn03243_c0), EC 2.3.1.16
   CoA + 3-Oxododecanoyl-CoA => Acetyl-CoA + Decanoyl-CoA  (cytosol)
   Genes: bin2_IDBA_re-assembly_contigs.fa_assembly.RAST.CDS.2361 and bin2_IDBA_re-assembly_contigs.fa_assembly.RAST.CDS.2361_mRNA

7. Lauroyl-CoA:acetyl-CoA C-acyltransferase (rxn06510_c0), EC 2.3.1.16
   CoA + 3-Oxotetradecanoyl-CoA => Acetyl-CoA + Lauroyl-CoA  (cytosol)
   Genes: bin2_IDBA_re-assembly_contigs.fa_assembly.RAST.CDS.2361 and bin2_IDBA_re-assembly_contigs.fa_assembly.RAST.CDS.2361_mRNA

8. fatty-acyl-CoA synthase (n-C18:0CoA) (rxn09427_c0)
   2 NADPH + 3 H+ + Malonyl-CoA + Palmitoyl-CoA => H2O + 2 NADP + CoA + CO2 + strcoa  (cytosol)